One subsystem of Generated from BioCyc Pathway/Genome Database (SystemsBioinformatics/pub-data), a genome-scale metabolic model of Lactiplantibacillus plantarum WCFS1: 21 reactions and 22 genes.

1. L-leucine:tRNALeu ligase (AMP-forming), EC 6.1.1.4
   a tRNALeu + L-leucine + ATP => an L-leucyl-[tRNALeu] + diphosphate + AMP  (CCO-CYTOSOL)
   Genes: lp_1316
   Note: BIOCYC: LEUCINE--TRNA-LIGASE-RXN

2. L-tyrosine:tRNATyr ligase (AMP-forming), EC 6.1.1.1
   a tRNATyr + L-tyrosine + ATP => an L-tyrosyl-[tRNATyr] + diphosphate + AMP  (CCO-CYTOSOL)
   Genes: lp_2807
   Note: BIOCYC: TYROSINE--TRNA-LIGASE-RXN

3. L-methionine:tRNAMet ligase (AMP-forming), EC 6.1.1.10
   elongator tRNAMet + L-methionine + ATP => an L-methionyl-[elongator tRNAMet] + diphosphate + AMP  (CCO-CYTOSOL)
   Genes: lp_0454
   Note: BIOCYC: METHIONINE--TRNA-LIGASE-RXN

4. L-tryptophan-tRNATrp ligase (AMP-forming), EC 6.1.1.2
   L-tryptophan + a tRNATrp + ATP => an L-tryptophanyl-[tRNATrp] + diphosphate + AMP  (CCO-CYTOSOL)
   Genes: lp_0434
   Note: BIOCYC: TRYPTOPHAN--TRNA-LIGASE-RXN

5. HISTIDINE--TRNA-LIGASE-RXN, EC 6.1.1.21
   a tRNAHis + L-histidine + ATP => an L-histidyl-[tRNAHis] + diphosphate + AMP  (CCO-CYTOSOL)
   Genes: (lp_1981) or (lp_2561)
   Note: BIOCYC: HISTIDINE--TRNA-LIGASE-RXN

6. L-valine:tRNAVal ligase (AMP-forming), EC 6.1.1.9
   a tRNAVal + L-valine + ATP => an L-valyl-[tRNAVal] + diphosphate + AMP  (CCO-CYTOSOL)
   Genes: lp_2322
   Note: BIOCYC: VALINE--TRNA-LIGASE-RXN

7. ALANINE--TRNA-LIGASE-RXN, EC 6.1.1.7
   a tRNAAla + L-alanine + ATP => an L-alanyl-[tRNAAla] + diphosphate + AMP  (CCO-CYTOSOL)
   Genes: lp_2277
   Note: BIOCYC: ALANINE--TRNA-LIGASE-RXN

8. ISOLEUCINE--TRNA-LIGASE-RXN, EC 6.1.1.5
   a tRNAIle + L-isoleucine + ATP => an L-isoleucyl-[tRNAIle] + diphosphate + AMP  (CCO-CYTOSOL)
   Genes: lp_2187
   Note: BIOCYC: ISOLEUCINE--TRNA-LIGASE-RXN

9. L-proline:tRNAPro ligase (AMP-forming), EC 6.1.1.15
   a tRNAPro + L-proline + ATP => an L-prolyl-[tRNAPro] + diphosphate + AMP  (CCO-CYTOSOL)
   Genes: lp_2048
   Note: BIOCYC: PROLINE--TRNA-LIGASE-RXN

10. ASPARTATE--TRNA-LIGASE-RXN, EC 6.1.1.12
   tRNAasp + L-aspartate + ATP => an L-aspartyl-[tRNAasp] + diphosphate + AMP  (CCO-CYTOSOL)
   Genes: lp_1980
   Note: BIOCYC: ASPARTATE--TRNA-LIGASE-RXN

11. GLYCINE--TRNA-LIGASE-RXN, EC 6.1.1.14
   a tRNAGly + glycine + ATP => a glycyl-[tRNAGly] + diphosphate + AMP  (CCO-CYTOSOL)
   Genes: (lp_1964) or (lp_1965)
   Note: BIOCYC: GLYCINE--TRNA-LIGASE-RXN

12. RXN-16165, EC 6.1.1.10
   initiator tRNAMet + L-methionine + ATP => an L-methionyl-[initiator tRNAMet] + diphosphate + AMP  (CCO-CYTOSOL)
   Note: BIOCYC: RXN-16165

13. L-serine:tRNASer ligase (AMP-forming), EC 6.1.1.11
   a tRNAser + L-serine + ATP => an L-seryl-[tRNAser] + diphosphate + AMP  (CCO-CYTOSOL)
   Note: BIOCYC: SERINE--TRNA-LIGASE-RXN

14. GlnRS, EC 6.1.1.18
   a tRNAGln + L-glutamine + ATP => an L-glutaminyl-[tRNAGln] + diphosphate + AMP  (CCO-CYTOSOL)
   Note: BIOCYC: GLUTAMINE--TRNA-LIGASE-RXN

15. ASPARAGINE--TRNA-LIGASE-RXN, EC 6.1.1.22
   tRNAAsn + L-asparagine + ATP => an L-asparaginyl-[tRNAAsn] + diphosphate + AMP  (CCO-CYTOSOL)
   Genes: (lp_0956) or (lp_1740)
   Note: BIOCYC: ASPARAGINE--TRNA-LIGASE-RXN

16. L-phenylalanine:tRNAPhe ligase (AMP-forming), EC 6.1.1.20
   a tRNAPhe + L-phenylalanine + ATP => an L-phenylalanyl-[tRNAPhe] + diphosphate + AMP  (CCO-CYTOSOL)
   Genes: (lp_1558) or (lp_1559)
   Note: BIOCYC: PHENYLALANINE--TRNA-LIGASE-RXN

17. CYSTEINE--TRNA-LIGASE-RXN, EC 6.1.1.16
   a tRNACys + L-cysteine + ATP => an L-cysteinyl-[tRNACys] + diphosphate + AMP  (CCO-CYTOSOL)
   Genes: lp_0610
   Note: BIOCYC: CYSTEINE--TRNA-LIGASE-RXN

18. L-threonine:tRNAThr ligase (AMP-forming), EC 6.1.1.3
   a tRNAThr + L-threonine + ATP => an L-threonyl-[tRNAThr] + diphosphate + AMP  (CCO-CYTOSOL)
   Genes: lp_1514
   Note: BIOCYC: THREONINE--TRNA-LIGASE-RXN

19. Glutamate--tRNA ligase, EC 6.1.1.17
   a tRNAglu + ATP + L-glutamate => an L-glutamyl-[tRNAGlu] + diphosphate + AMP  (CCO-CYTOSOL)
   Genes: lp_0609
   Note: BIOCYC: GLURS-RXN

20. ARGININE--TRNA-LIGASE-RXN, EC 6.1.1.19
   a tRNAArg + L-arginine + ATP => an L-arginyl-[tRNAArg] + diphosphate + AMP  (CCO-CYTOSOL)
   Genes: lp_1391
   Note: BIOCYC: ARGININE--TRNA-LIGASE-RXN

21. L-lysine-transfer RNA ligase, EC 6.1.1.6
   a tRNALys + L-lysine + ATP => an L-lysyl-[tRNALys] + diphosphate + AMP  (CCO-CYTOSOL)
   Genes: lp_0550
   Note: BIOCYC: LYSINE--TRNA-LIGASE-RXN

Genes: lp_1316, lp_2807, lp_0454, lp_0434, lp_1981, lp_2561, lp_2322, lp_2277, lp_2187, lp_2048, lp_1980, lp_1964, lp_1965, lp_0956, lp_1740, lp_1558, lp_1559, lp_0610, lp_1514, lp_0609, lp_1391, lp_0550

Subsystem: tRNA charging